Fructose and mannose metabolism - Achromobacter sp. 77
KEGG pathway acho00051
Organism: Achromobacter sp. 77 (Prokaryotes > Bacteria > Betaproteobacteria > Achromobacter)
The steps and any description are KEGG's general ones. This genome's genes are matched to them by orthology.
Only part of this genome's gene assignments is listed here.
Class: Metabolism > Carbohydrate metabolism

[GDP-Man biosynthesis, Fru-6P => GDP-Man (module M01000, complete in this genome)]
(1) D-Fructose 6-phosphate <=> D-Mannose 6-phosphate. D-Mannose 6-phosphate <=> D-Fructose 6-phosphate (R00772, EC 5.3.1.8). Catalysed by mannose-1-phosphate guanylyltransferase / mannose-6-phosphate isomerase: H4P35_17345.
(2) D-Mannose 6-phosphate <=> D-Mannose 1-phosphate (R01818, EC 5.4.2.8). Catalysed by phosphomannomutase / phosphoglucomutase: H4P35_17320, H4P35_22950.
(3) D-Mannose 1-phosphate => GDP-mannose. GTP + D-Mannose 1-phosphate <=> Diphosphate + GDP-mannose (R00885, EC 2.7.7.13). Catalysed by mannose-1-phosphate guanylyltransferase / mannose-6-phosphate isomerase: H4P35_17345.

[GDP-L-Fuc biosynthesis, GDP-Man => GDP-L-Fuc (module M01016, complete in this genome)]
(1) GDP-mannose => GDP-4-dehydro-6-deoxy-D-mannose. GDP-mannose <=> GDP-4-dehydro-6-deoxy-D-mannose + H2O (R00888, EC 4.2.1.47). Catalysed by GDPmannose 4,6-dehydratase: gmd (H4P35_17355).
(2) GDP-4-dehydro-6-deoxy-D-mannose => GDP-L-fucose. GDP-L-fucose + NADP+ <=> GDP-4-dehydro-6-deoxy-D-mannose + NADPH + H+ (R05692, EC 1.1.1.271). Catalysed by GDP-L-fucose synthase: H4P35_17360.

[Further reactions]
D-Fructose 1,6-bisphosphate => D-Fructose 6-phosphate. D-Fructose 1,6-bisphosphate + H2O <=> D-Fructose 6-phosphate + Orthophosphate (R00762, EC 3.1.3.11). Catalysed by fructose-1,6-bisphosphatase I: H4P35_07770.
D-Fructose 1,6-bisphosphate <=> D-Glyceraldehyde 3-phosphate. D-Fructose 1,6-bisphosphate <=> Glycerone phosphate + D-Glyceraldehyde 3-phosphate (R01068, EC 4.1.2.13). Catalysed by fructose-bisphosphate aldolase, class II: H4P35_20275.
D-Glyceraldehyde 3-phosphate <=> Glycerone phosphate (R01015, EC 5.3.1.1). Catalysed by triosephosphate isomerase (TIM): H4P35_05185.
D-Fructose 1-phosphate <=> Glycerone phosphate + D-Glyceraldehyde (R02568, EC 4.1.2.13). Catalysed by fructose-bisphosphate aldolase, class II: H4P35_20275.
D-Mannose => D-Mannose 6-phosphate. Protein N(pi)-phospho-L-histidine + D-Mannose <=> Protein histidine + D-Mannose 6-phosphate (R02630, EC 2.7.1.191). Catalysed by mannose PTS system EIIA component: H4P35_09135.
2,4-Diketo-3-deoxy-L-fuconate => (S)-Lactate. 2,4-Diketo-3-deoxy-L-fuconate + H2O <=> (S)-Lactate + Pyruvate (R10691, EC 3.7.1.26). Catalysed by 2,4-didehydro-3-deoxy-L-rhamnonate hydrolase: H4P35_22620.
L-Fuculose 1-phosphate => (S)-Lactaldehyde + Glycerone phosphate. L-Fuculose 1-phosphate <=> Glycerone phosphate + (S)-Lactaldehyde (R02262, EC 4.1.2.17). Catalysed by L-fuculose-phosphate aldolase: H4P35_18850.
2-Dehydro-3-deoxy-L-fuconate => 2,4-Diketo-3-deoxy-L-fuconate. 2-Dehydro-3-deoxy-L-fuconate + NAD+ <=> 2,4-Diketo-3-deoxy-L-fuconate + NADH + H+ (R10690, EC 1.1.1.434). Catalysed by 2-dehydro-3-deoxy-L-fuconate 4-dehydrogenase: H4P35_22625.

[Modules complete in this genome]
GDP-L-Fuc biosynthesis, GDP-Man => GDP-L-Fuc (M01016)
GDP-Man biosynthesis, Fru-6P => GDP-Man (M01000)
